One subsystem of SRR9205598.asm1 (Gibbons-Lab/2021_microbiome_course_data), a genome-scale metabolic model of an organism or community that the file does not name: 5 reactions and 3 genes.
The model file names no subsystems; reactions are grouped by the subsystem or pathway that their identifiers have in BiGG, VMH, KEGG or MetaCyc, so a group may be only a fragment of its pathway.

reaction | equation | compartment | EC | gene rule | PMID
Dehydroglycine Hydratase | Dehydroglycine + H2O + H+ → Glyoxylate + Ammonium | cytosol | - | none (spontaneous) | -
Glyoxalate carboligase | 2 Glyoxylate + H+ → 2-Hydroxy-3-oxopropanoate + CO2 | cytosol | 4.1.1.47 | k141_8_35 | -
Glycolate dehydrogenase (NAD) | Glyoxylate + H+ + NADH → Glycolate + NAD+ | cytosol | 1.1.1.26, 1.1.1.29, 1.1.1.79 | k141_155_89 | -
Glycolate dehydrogenase (NADP) | Glyoxylate + H+ + NADPH → Glycolate + NADP+ | cytosol | 1.1.1.79 | k141_155_89 | -
Glycerate kinase | ATP + (R)-Glycerate → 3-Phospho-D-glycerate + ADP + H+ | cytosol | 2.7.1.31 | k141_108_51 | -

Genes: k141_8_35, k141_108_51, k141_155_89

Subsystem: Glyoxylate Metabolism